metaCycRxns (SysBioChalmers/RAVEN): (7Z,10Z,13Z)-hexadecatrienoate biosynthesis
Organism: an organism or community that the file does not name
3 reactions.

- O2 + 2 H+ + Palmitoyl-lipid + 2 Reduced-ferredoxins → CPD-17294 + 2 Oxidized-ferredoxins + 2 H2O. RXN-16048 (EC 1.14.19.42), no gene assigned.
- CPD-17294 + O2 + 2 H+ + 2 Reduced-ferredoxins → CPD-17293 + 2 Oxidized-ferredoxins + 2 H2O. RXN-16047 (EC 1.14.19.23), no gene assigned.
- CPD-17293 + O2 + 2 H+ + 2 Reduced-ferredoxins → CPD-17292 + 2 Oxidized-ferredoxins + 2 H2O. RXN-16049 (EC 1.14.19.35), no gene assigned.